MetaCyc:adenosine nucleotides degradation I in an organism or community that the file does not name
Subsystem of Model Exported from COBRA Toolbox (emilpaulitz/PCM), a genome-scale metabolic model of an organism or community that the file does not name. It holds 4 reactions.

- Adenosine 5-monophosphate + H2O, water + H+, proton -> Inosine 5-Monophosphate + Ammonia in the chloroplast. AMP aminohydrolase, no gene assigned. Evidence and GPR from Uniprot or BRENDA
- H2O, water + H+, proton + Inosine 5-Monophosphate + NAD+ -> NADH + Xanthosine 5'-phosphate in the chloroplast. IMP:NAD+ oxidoreductase, no gene assigned. Evidence and GPR from Uniprot or BRENDA
- NADH + Xanthosine 5'-phosphate -> H2O, water + H+, proton + Inosine 5-Monophosphate + NAD+ in the chloroplast. IMP:NAD+ oxidoreductase (reversible), no gene assigned. Evidence and GPR from Uniprot or BRENDA
- H2O, water + Inosine -> Hypoxanthine + D-Ribose in the chloroplast. inosine ribohydrolase, no gene assigned. Evidence and GPR from Uniprot or BRENDA